Tyrosine metabolism in Saccharomyces cerevisiae S288C
Subsystem of The Consensus Genome-Scale Metabolic Model of Yeast (hongzhonglu/digital_cell_course), a genome-scale metabolic model of Saccharomyces cerevisiae S288C. It holds 9 reactions and 5 genes.

1. aldehyde dehydrogenase (tryptophol, NAD) (r_0186), EC 1.1.1.-, 1.1.1.1, 1.1.1.284
   H+ + indol-3-ylacetaldehyde + NADH -> NAD + tryptophol  (cytoplasm)
   Genes: ADH5 or SFA1 or ADH1
   Evidence: PMID 12702265

2. formaldehyde dehydrogenase (r_0443), EC 1.1.1.-, 1.1.1.1, 1.1.1.284
   formaldehyde + glutathione + NAD -> H+ + NADH + S-formylglutathione  (cytoplasm)
   Genes: SFA1

3. tyrosine transaminase (r_1063), EC 2.6.1.39, 2.6.1.57
   3-(4-hydroxyphenyl)pyruvate + L-glutamate <-> 2-oxoglutarate + L-tyrosine  (cytoplasm)
   Genes: ARO8
   Evidence: PMID 9491082, 9491083

4. tyrosine transaminase (r_1065), EC 2.6.1.1
   3-(4-hydroxyphenyl)pyruvate + L-glutamate -> 2-oxoglutarate + L-tyrosine  (peroxisome)
   Genes: AAT2

5. acid phosphatase / phosphotransferase (r_4368)
   H2O + O(4)-phospho-L-tyrosine -> L-tyrosine + phosphate  (cytoplasm)
   Note: added after the Biolog update (PR #149); rhea:30863;O(4)-phospho-L-tyrosine_P Source

6. 4-Hydroxyphenylpyruvate:oxygen oxidoreductase (hydroxylating,decarboxylating) (r_4485), EC 1.13.11.27
   3-(4-hydroxyphenyl)pyruvate + oxygen -> CO2 + homogentisate  (cytoplasm)
   Note: added after the Biolog update (PR #149); rhea:16189;L-tyrosine_N Source

7. Homogentisate:oxygen 1,2-oxidoreductase (decyclizing) (r_4486), EC 1.13.11.5
   oxygen + homogentisate -> H+ + 4-maleylacetoacetate  (cytoplasm)
   Note: added after the Biolog update (PR #149); rhea:15449;L-tyrosine_N Source

8. 4-Maleylacetoacetate cis-trans-isomerase (r_4487), EC 5.2.1.2
   4-maleylacetoacetate -> 4-fumarylacetoacetate  (cytoplasm)
   Note: added after the Biolog update (PR #149); rhea:14817;L-tyrosine_N Source

9. 4-fumarylacetoacetate fumarylhydrolase (r_4488), EC 3.7.1.2
   H2O + 4-fumarylacetoacetate -> fumarate + H+ + acetoacetate  (cytoplasm)
   Note: added after the Biolog update (PR #149); rhea:10244;L-tyrosine_N Source